One subsystem of AGORA2 Escherichia coli 2741950, a genome-scale metabolic model of Escherichia coli 2741950, version 2.01: 32 reactions and 51 genes.

reaction | equation | compartment | EC | gene rule | PMID
2-dehydro-3-deoxy-D-pentonate aldolase | 2-Dehydro-3-deoxy-L-pentonate <-> glycolaldehyde + Pyruvate | cytosol | - | WP_001198722.1 | -
2-Dehydro-3-deoxy-D-fuconate glycolaldehyde | 2-Dehydro-3-deoxy-D-fuconate <-> (R)-lactaldehyde + Pyruvate | cytosol | - | WP_001198722.1 | -
lacaldehyde reductase (R-propane-1,2-diol forming) | H+ + (R)-lactaldehyde + NADH <-> (R)-propane-1,2-diol + NAD+ | cytosol | 1.1.1.77 | EC2741950_RS16885 or WP_001397716.1 | -
arabinose-5-phosphate isomerase | D-ribulose 5-phosphate(2-) <-> D-Arabinose 5-phosphate | cytosol | 5.3.1.13 | (EC2741950_RS19240 or EC2741950_RS17845) or EC2741950_RS17125 | -
ATP:D-arabinose 5-phosphotransferase | D-Arabinose + ATP <-> ADP + D-Arabinose 5-phosphate + H+ | cytosol | - | WP_000127091.1 or EC2741950_RS21780 | -
D-arabitol dehydrogenase | D-Arabitol + NAD+ <-> H+ + NADH + D-xylulose | cytosol | 1.1.1.11 | (EC2741950_RS13220 or WP_001005232.1) or (WP_001005232.1 or EC2741950_RS13220) | -
xylose isomerase | aldehydo-D-xylose <-> D-xylulose | cytosol | 5.3.1.5 | (EC2741950_RS21000 or WP_001149581.1 or WP_001397176.1) or (EC2741950_RS23390 or WP_000789986.1) | -
altronate hydrolase | D-Altronate -> 2-Dehydro-3-deoxy-D-gluconate + H2O | cytosol | 4.2.1.7 | EC2741950_RS18700 | -
2-dehydro-3-deoxygluconokinase | 2-Dehydro-3-deoxy-D-gluconate + ATP -> 2-Dehydro-3-deoxy-D-gluconate 6-phosphate + ADP + H+ | cytosol | 2.7.1.178, 2.7.1.45 | EC2741950_RS20775 | -
2-deoxy-D-gluconate 3-dehydrogenase | 2-Dehydro-3-deoxy-D-gluconate + NAD+ <-> 2,5-Diketo-3-deoxy-D-gluconate + H+ + NADH | cytosol | - | EC2741950_RS17120 or WP_000603502.1 | -
L-arabinose isomerase | L-arabinose <-> L-Ribulose | cytosol | 5.3.1.4 | (EC2741950_RS01850 or WP_001396391.1) or (EC2741950_RS12885 or WP_001170664.1 or EC2741950_RS10615 or EC2741950_RS13025) | -
ATP:D-glucuronate 1-phosphotransferase | ATP + D-glucuronate <-> 1-Phospho-alpha-D-glucuronate + ADP | cytosol | - | EC2741950_RS13240 | -
2-deoxy-D-gluconate 3-dehydrogenase | 2-Deoxy-D-gluconate + NAD+ <-> 3-Dehydro-2-deoxy-D-gluconate + H+ + NADH | cytosol | - | EC2741950_RS17120 | -
D ribose aldose ketose isomerase | D-ribose <-> D-ribulose | cytosol | - | EC2741950_RS08660 | -
ribitol dehydrogenase | NAD+ + D-ribitol <-> H+ + NADH + D-ribulose | cytosol | 1.1.1.56 | EC2741950_RS13235 or EC2741950_RS13235 | -
L-Galactono-1,4-lactone:oxygen 3-oxidoreductase | L-Galactono-1,4-lactone + O2 <-> L-ascorbate + Hydrogen peroxide + H+ | cytosol | - | WP_000853970.1 | -
D-Gluconate:NAD+ 5-oxidoreductase | D-gluconate + NAD+ <-> 5-Dehydro-D-gluconate + H+ + NADH | cytosol | - | WP_001395231.1 | -
ATP:D-galacturonate 1-phosphotransferase | ATP + D-Galacturonate <-> ADP + D-Galacturonate 1-phosphate | cytosol | - | WP_001295424.1 | -
glucuronate isomerase (D-glucuronate) | D-glucuronate <-> D-Fructuronate | cytosol | 5.3.1.12 | WP_000187442.1 or EC2741950_RS18705 | -
Mannonate oxidoreductase | D-Mannonate + NAD+ <-> D-Fructuronate + H+ + NADH | cytosol | 1.1.1.57 | (EC2741950_RS10105 or EC2741950_RS25340) or WP_000208224.1 | -
glucuronate isomerase (D-galacturonate) | D-Galacturonate <-> D-Tagaturonate | cytosol | 5.3.1.12 | WP_000187442.1 or EC2741950_RS18705 | -
tagaturonate reductase | D-Altronate + NAD+ <-> H+ + NADH + D-Tagaturonate | cytosol | 1.1.1.58 | WP_000854633.1 or EC2741950_RS09970 | -
3-keto-L-gulonate 6-phosphate decarboxylase | 3-keto-L-gulonate-6-phosphate + H+ -> CO2 + L-Xylulose 5-phosphate | cytosol | 4.1.1.85 | EC2741950_RS24315 | -
L-ribulose-5-phosphate 3-epimerase | L-Ribulose 5-phosphate <-> L-Xylulose 5-phosphate | cytosol | 5.1.3.22, 5.-.-.- | 1116009.3.3996_38.peg | -
D-mannonate hydrolyase | D-Mannonate -> 2-Dehydro-3-deoxy-D-gluconate + H2O | cytosol | 4.2.1.8 | EC2741950_RS25335 or WP_000438591.1 | -
ATP:D-ribulose-5-phosphate 1-phosphotransferase | ATP + D-ribulose 5-phosphate(2-) <-> ADP + H+ + D-Ribulose 1,5-bisphosphate | cytosol | 2.7.1.19 | WP_001274680.1 or EC2741950_RS25600 | -
L-ribulose-phosphate 4-epimerase | L-Ribulose 5-phosphate <-> D-xylulose 5-phosphate(2-) | cytosol | 5.1.3.4 | WP_000888666.1 or EC2741950_RS01845 or WP_001398005.1 | -
Rhamnulokinase | ATP + L-xylulose <-> ADP + H+ + L-Xylulose 1-phosphate | cytosol | 2.7.1.5 | EC2741950_RS22825 | -
UDP-glucose 4,6-hydro-lyase (UDP-4-dehydro-6-deoxy-D-glucose-forming) | UDPglucose <-> H2O + UDP-4-dehydro-6-deoxy-D-glucose | cytosol | - | EC2741950_RS25335 or WP_000438591.1 | -
UDPglucoseNAD+ oxidoreductase | H2O + 2 NAD+ + UDPglucose <-> 3 H+ + 2 NADH + UDP-D-glucuronate | cytosol | 1.1.1.22 | WP_000704860.1 or EC2741950_RS13010 | -
3-Dehydro-L-gulonate:NAD+ 2-oxidoreductase | 3-dehydro-L-gulonate + NADP+ <-> (4R,5S)-4,5,6-trihydroxy-2,3-dioxohexanoate + H+ + NADPH | cytosol | 1.1.1.130 | EC2741950_RS21055 or EC2741950_RS21055 | -
2,3 dioxo-L-gulonate reductase | (4R,5S)-4,5,6-trihydroxy-2,3-dioxohexanoate + H+ + NADH -> 3-dehydro-L-gulonate + NAD+ | cytosol | 1.1.1.- | EC2741950_RS21055 or EC2741950_RS21055 | -

Subsystem: Pentose and glucuronate interconversions